One subsystem of Latilactobacillus_curvatus_ELA204093_testmultiplegenomes (TheMEMOLab/SalmonMicrobialGenomeAtlas_SMGA), a genome-scale metabolic model of Latilactobacillus curvatus: 4 reactions and 4 genes.

1. glutamate racemase, EC 5.1.1.3
   D-Glutamate ⇌ L-glutamate  (cytosol)
   Genes: Latilactobacillus_curvatus_ELA204093__testmultiplegenomes.RAST.CDS.782

2. Glutamine Synthetase, EC 6.3.1.2
   ATP + L-glutamate + Ammonium → ADP + L-glutamine + H+ + phosphate  (cytosol)
   Genes: Latilactobacillus_curvatus_ELA204093__testmultiplegenomes.RAST.CDS.1682

3. glutaminase, EC 1.4.1.13, 1.4.7.1, 3.5.1.2
   L-glutamine + H2O → L-glutamate + Ammonium  (cytosol)
   Genes: Latilactobacillus_curvatus_ELA204093__testmultiplegenomes.RAST.CDS.1320 or Latilactobacillus_curvatus_ELA204093__testmultiplegenomes.RAST.CDS.1321

4. glutamate dehydrogenase (NADP), EC 1.4.1.13, 1.4.1.3, 1.4.1.4
   L-glutamate + H2O + NADP+ ⇌ 2-Oxoglutarate + H+ + NADPH + Ammonium  (cytosol)

Subsystem: Glutamate metabolism